GCA_002222615.2 (dienerlab/2026_strain_course): 4-amino-2-methyl-5-diphosphomethylpyrimidine biosynthesis
Organism: an organism or community that the file does not name
3 reactions and 2 genes.

1. 4-amino-2-methyl-5-phosphomethylpyrimidine synthetase, EC 4.1.99.17
   H2O + NAD + AIR → 4 H+ + NADH + 2 Formate + 4-Amino-5-phosphomethyl-2-methylpyrimidine  (cytosol)
   Genes: CP022412_2_2420

2. ATP:4-amino-2-methyl-5-phosphomethylpyrimidine phosphotransferase, EC 2.7.4.7
   H+ + ATP + 4-Amino-5-phosphomethyl-2-methylpyrimidine ⇌ ADP + 4-Amino-2-methyl-5-diphosphomethylpyrimidine  (cytosol)
   Genes: CP022412_2_2619
   KEGG R04509; MetaNetX MNXR103045

3. thiC (gene name), EC 4.1.99.17
   S-Adenosyl-L-methionine + AIR → 2 H+ + L-Methionine + Formate + 4-Amino-5-phosphomethyl-2-methylpyrimidine + 5'-Deoxyadenosine + CO  (cytosol)
   Genes: CP022412_2_2420

Genes: CP022412_2_2619, CP022412_2_2420